Pathway: Nucleotide metabolism - Neotabrizicola shimadae
KEGG pathway nsm01232
Organism: Neotabrizicola shimadae (Prokaryotes > Bacteria > Alphaproteobacteria > Neotabrizicola)
Genes are placed on KEGG's reference pathway by orthology. The organism may not use every step.
Class: Pathway map

[Guanine ribonucleotide biosynthesis, IMP => GDP,GTP (module M00050, complete in this genome)]
Step 1: IMP => Xanthosine 5'-phosphate. IMP + NAD+ + H2O <=> Xanthosine 5'-phosphate + NADH + H+ (R01130, EC 1.1.1.205). Catalysed by IMP dehydrogenase: guaB (JO391_05550).
Step 2: Xanthosine 5'-phosphate => GMP. ATP + Xanthosine 5'-phosphate + Ammonia <=> AMP + Diphosphate + GMP (R01230, EC 6.3.5.2). Catalysed by GMP synthase (glutamine-hydrolysing): guaA (JO391_05190). Alternatively: ATP + Xanthosine 5'-phosphate + L-Glutamine + H2O <=> AMP + Diphosphate + GMP + L-Glutamate (R01231, EC 6.3.5.2). Catalysed by GMP synthase (glutamine-hydrolysing): guaA.
Step 3: GMP <=> GDP. ATP + GMP <=> ADP + GDP (R00332, EC 2.7.4.8). Catalysed by guanylate kinase: gmk (JO391_08890).
Step 4: GDP <=> GTP. ATP + GDP <=> ADP + GTP (R00330, EC 2.7.4.6). Catalysed by nucleoside-diphosphate kinase: ndk (JO391_06595).

[Pyrimidine ribonucleotide biosynthesis, UMP => UDP/UTP,CDP/CTP (module M00052, complete in this genome)]
Step 1: UMP <=> UDP. ATP + UMP <=> ADP + UDP (R00158, EC 2.7.4.22). Catalysed by uridylate kinase: JO391_08415.
Step 2: UDP <=> UTP. ATP + UDP <=> ADP + UTP (R00156, EC 2.7.4.6). Catalysed by nucleoside-diphosphate kinase: ndk.
Step 3: UTP => CTP. ATP + UTP + Ammonia <=> ADP + Orthophosphate + CTP (R00571, EC 6.3.4.2). Catalysed by CTP synthase: JO391_01585. Alternatively: ATP + UTP + L-Glutamine + H2O <=> ADP + Orthophosphate + CTP + L-Glutamate (R00573, EC 6.3.4.2). Catalysed by CTP synthase: JO391_01585.
Step 4: CTP <=> CDP. ATP + CDP <=> ADP + CTP (R00570, EC 2.7.4.6). Catalysed by nucleoside-diphosphate kinase: ndk.

[Adenine ribonucleotide degradation, AMP => Urate (module M00958, complete in this genome)]
Step 1: AMP => IMP. Reaction R00181. No gene is listed for this step.
Step 2: IMP => Inosine. IMP + H2O <=> Inosine + Orthophosphate (R01126, EC 3.1.3.5). Catalysed by 5'-nucleotidase: JO391_12035; 5'/3'-nucleotidase: surE (JO391_06015).
Step 3: From the substrate of step 1: AMP => Adenosine. AMP + H2O <=> Adenosine + Orthophosphate (R00183, EC 3.1.3.5). Catalysed by 5'-nucleotidase: JO391_12035; 5'/3'-nucleotidase: surE.
Step 4: Adenosine => Inosine. Adenosine + H2O <=> Inosine + Ammonia (R01560, EC 3.5.4.4). Catalysed by adenosine deaminase: JO391_13960; purine-nucleoside/S-methyl-5'-thioadenosine phosphorylase / adenosine deaminase: pgeF (JO391_01280).
Step 5: Inosine <=> Hypoxanthine. Inosine + Orthophosphate <=> Hypoxanthine + alpha-D-Ribose 1-phosphate (R01863, EC 2.4.2.1). Catalysed by purine-nucleoside phosphorylase: JO391_03145; purine-nucleoside phosphorylase: deoD (JO391_13185); purine-nucleoside/S-methyl-5'-thioadenosine phosphorylase / adenosine deaminase: pgeF.
Step 6: Hypoxanthine => Xanthine. Hypoxanthine + NAD+ + H2O <=> Xanthine + NADH + H+ (R01768, EC 1.17.1.4). Catalysed by xanthine dehydrogenase small subunit: xdhA (JO391_02750); xanthine dehydrogenase large subunit: xdhB (JO391_02745).
Step 7: Xanthine => Urate. Xanthine + NAD+ + H2O <=> Urate + NADH + H+ (R02103, EC 1.17.1.4). Catalysed by xanthine dehydrogenase small subunit: xdhA; xanthine dehydrogenase large subunit: xdhB.

[Adenine ribonucleotide biosynthesis, IMP => ADP,ATP (module M00049, complete in this genome)]
Step 1: IMP => N6-(1,2-Dicarboxyethyl)-AMP. GTP + IMP + L-Aspartate <=> GDP + Orthophosphate + N6-(1,2-Dicarboxyethyl)-AMP (R01135, EC 6.3.4.4). Catalysed by adenylosuccinate synthase: JO391_01600.
Step 2: N6-(1,2-Dicarboxyethyl)-AMP => AMP. N6-(1,2-Dicarboxyethyl)-AMP <=> Fumarate + AMP (R01083, EC 4.3.2.2). Catalysed by adenylosuccinate lyase: JO391_07755.
Step 3: AMP <=> ADP. ATP + AMP <=> 2 ADP (R00127, EC 2.7.4.3). Catalysed by adenylate kinase: JO391_00920, JO391_19325.
Step 4: ADP <=> ATP. ATP + NDP <=> ADP + Nucleoside triphosphate (R00331, EC 2.7.4.6). Catalysed by nucleoside-diphosphate kinase: ndk.

[Guanine ribonucleotide degradation, GMP => Urate (module M00959, complete in this genome)]
Step 1: GMP => Guanosine. GMP + H2O <=> Guanosine + Orthophosphate (R01227, EC 3.1.3.5). Catalysed by 5'-nucleotidase: JO391_12035; 5'/3'-nucleotidase: surE.
Step 2: Guanosine <=> Guanine. Guanosine + Orthophosphate <=> Guanine + alpha-D-Ribose 1-phosphate (R02147, EC 2.4.2.1). Catalysed by purine-nucleoside phosphorylase: JO391_03145; purine-nucleoside phosphorylase: deoD; purine-nucleoside/S-methyl-5'-thioadenosine phosphorylase / adenosine deaminase: pgeF.
Step 3: Guanine => Xanthine. Guanine + H2O <=> Xanthine + Ammonia (R01676, EC 3.5.4.3). Catalysed by guanine deaminase: guaD (JO391_09430).
Step 4: Xanthine => Urate. Reaction R02103 (xdhA, xdhB), as in step 7 of module M00958.

[Deoxyribonucleotide biosynthesis, ADP/GDP/CDP/UDP => dATP/dGTP/dCTP/dUTP (module M00053, partly present)]
Step 1: ADP => dADP. dADP + Thioredoxin disulfide + H2O <=> Thioredoxin + ADP (R02017, EC 1.17.4.1). Catalysed by ribonucleoside-diphosphate reductase alpha chain: JO391_05305, JO391_11250.
Step 2: dADP <=> dATP. ATP + dADP <=> ADP + dATP (R01137, EC 2.7.4.6). Catalysed by nucleoside-diphosphate kinase: ndk.
Step 3: New starting compound: GDP => dGDP. dGDP + Thioredoxin disulfide + H2O <=> GDP + Thioredoxin (R02019, EC 1.17.4.1). Catalysed by ribonucleoside-diphosphate reductase alpha chain: JO391_05305, JO391_11250.
Step 4: dGDP <=> dGTP. ATP + dGDP <=> ADP + dGTP (R01857, EC 2.7.4.6). Catalysed by nucleoside-diphosphate kinase: ndk.
Step 5: New starting compound: CDP => dCDP. dCDP + Thioredoxin disulfide + H2O <=> Thioredoxin + CDP (R02024, EC 1.17.4.1). Catalysed by ribonucleoside-diphosphate reductase alpha chain: JO391_05305, JO391_11250.
Step 6: dCDP <=> dCTP. ATP + dCDP <=> ADP + dCTP (R02326, EC 2.7.4.6). Catalysed by nucleoside-diphosphate kinase: ndk.
Step 7: New starting compound: UDP <=> dUDP. dUDP + Thioredoxin disulfide + H2O <=> Thioredoxin + UDP (R02018, EC 1.17.4.1). Catalysed by ribonucleoside-diphosphate reductase alpha chain: JO391_05305, JO391_11250.
Step 8: dUDP <=> dUTP. ATP + dUDP <=> ADP + dUTP (R02331, EC 2.7.4.6). Catalysed by nucleoside-diphosphate kinase: ndk.

[Pyrimidine deoxyribonucleotide biosynthesis, UDP => dTTP (module M00938, partly present)]
Step 1: UDP <=> dUDP. Reaction R02018 (JO391_05305, JO391_11250), as in step 7 of module M00053.
Step 2: dUDP <=> dUTP. Reaction R02331 (ndk), as in step 8 of module M00053.
Step 3: dUTP => dUMP. dUTP + H2O <=> dUMP + Diphosphate (R02100, EC 3.6.1.23). Catalysed by dUTP diphosphatase: dut (JO391_03290).
Step 4: dUMP => dTMP. 5,10-Methylenetetrahydrofolate + dUMP + NADPH + H+ <=> Tetrahydrofolate + dTMP + NADP+ (R06613, EC 2.1.1.148). Catalysed by thymidylate synthase (FAD): JO391_02130.
Step 5: dTMP => dTDP. ATP + dTMP <=> ADP + dTDP (R02094, EC 2.7.4.9). Catalysed by dTMP kinase: tmk (JO391_13910).
Step 6: dTDP <=> dTTP. ATP + dTDP <=> ADP + dTTP (R02093, EC 2.7.4.6). Catalysed by nucleoside-diphosphate kinase: ndk.

[Further reactions]
AMP => Adenine. AMP + H2O <=> Adenine + D-Ribose 5-phosphate (R00182, EC 3.2.2.4). Catalysed by AMP nucleosidase: JO391_17385.
Adenine <=> AMP. AMP + Diphosphate <=> Adenine + 5-Phospho-alpha-D-ribose 1-diphosphate (R00190, EC 2.4.2.7). Catalysed by adenine phosphoribosyltransferase: JO391_07485.
Adenine => Hypoxanthine. Adenine + H2O <=> Hypoxanthine + Ammonia (R01244, EC 3.5.4.2). Catalysed by adenine deaminase: ade (JO391_03325).
Hypoxanthine => IMP. IMP + Diphosphate <=> Hypoxanthine + 5-Phospho-alpha-D-ribose 1-diphosphate (R01132, EC 2.4.2.8). Catalysed by hypoxanthine phosphoribosyltransferase: hpt (JO391_07120).
dGTP => Deoxyguanosine. dGTP + H2O <=> Deoxyguanosine + Triphosphate (R01856, EC 3.1.5.1). Catalysed by dGTPase: JO391_09040.
dGMP => Deoxyguanosine. dGMP + H2O <=> Deoxyguanosine + Orthophosphate (R01968, EC 3.1.3.5, 3.1.3.89). Catalysed by 5'-nucleotidase: JO391_12035; 5'/3'-nucleotidase: surE; 5'-nucleotidase: JO391_19630.
Deoxyguanosine <=> Guanine. Deoxyguanosine + Orthophosphate <=> Guanine + 2-Deoxy-D-ribose 1-phosphate (R01969, EC 2.4.2.1). Catalysed by purine-nucleoside phosphorylase: JO391_03145; purine-nucleoside phosphorylase: deoD.
Guanine => GMP. GMP + Diphosphate <=> Guanine + 5-Phospho-alpha-D-ribose 1-diphosphate (R01229, EC 2.4.2.22, 2.4.2.8). Catalysed by hypoxanthine phosphoribosyltransferase: hpt; xanthine phosphoribosyltransferase: gpt (JO391_07955).
dGMP <=> dGDP. ATP + dGMP <=> ADP + dGDP (R02090, EC 2.7.4.8). Catalysed by guanylate kinase: gmk.
Cytosine => Uracil. Cytosine + H2O <=> Uracil + Ammonia (R00974, EC 3.5.4.1). Catalysed by cytosine/creatinine deaminase: JO391_15350.
Uracil => UMP. UMP + Diphosphate <=> Uracil + 5-Phospho-alpha-D-ribose 1-diphosphate (R00966, EC 2.4.2.9). Catalysed by uracil phosphoribosyltransferase: upp (JO391_13955).
UMP => Uridine. UMP + H2O <=> Uridine + Orthophosphate (R00963, EC 3.1.3.5). Catalysed by 5'-nucleotidase: JO391_12035; 5'/3'-nucleotidase: surE.
CMP => Cytidine. CMP + H2O <=> Cytidine + Orthophosphate (R00511, EC 3.1.3.5). Catalysed by 5'-nucleotidase: JO391_12035; 5'/3'-nucleotidase: surE.
CMP <=> CDP. ATP + CMP <=> ADP + CDP (R00512, EC 2.7.4.25). Catalysed by CMP/dCMP kinase: JO391_12355.
Cytidine => Uridine. Cytidine + H2O <=> Uridine + Ammonia (R01878, EC 3.5.4.5). Catalysed by cytidine deaminase: JO391_13975.
dUMP => dUDP. ATP + dUMP <=> ADP + dUDP (R02098, EC 2.7.4.9). Catalysed by dTMP kinase: tmk.
dUMP => Deoxyuridine. dUMP + H2O <=> Deoxyuridine + Orthophosphate (R02102, EC 3.1.3.5, 3.1.3.89). Catalysed by 5'-nucleotidase: JO391_12035; 5'/3'-nucleotidase: surE; 5'-nucleotidase: JO391_19630.
Deoxyuridine => dUMP. ATP + Deoxyuridine <=> ADP + dUMP (R02099, EC 2.7.1.21). Catalysed by thymidine kinase: JO391_11860.
dCMP => Deoxycytidine. dCMP + H2O <=> Deoxycytidine + Orthophosphate (R01664, EC 3.1.3.5, 3.1.3.89). Catalysed by 5'-nucleotidase: JO391_12035; 5'/3'-nucleotidase: surE; 5'-nucleotidase: JO391_19630.
dCMP <=> dCDP. ATP + dCMP <=> ADP + dCDP (R01665, EC 2.7.4.25). Catalysed by CMP/dCMP kinase: JO391_12355.
Deoxycytidine => Deoxyuridine. Deoxycytidine + H2O <=> Deoxyuridine + Ammonia (R02485, EC 3.5.4.5). Catalysed by cytidine deaminase: JO391_13975.
dCTP => dUTP. dCTP + H2O <=> dUTP + Ammonia (R02325, EC 3.5.4.13). Catalysed by dCTP deaminase: JO391_02415.
dTMP => Thymidine. dTMP + H2O <=> Thymidine + Orthophosphate (R01569, EC 3.1.3.5, 3.1.3.89). Catalysed by 5'-nucleotidase: JO391_12035; 5'/3'-nucleotidase: surE; 5'-nucleotidase: JO391_19630.
Thymidine => dTMP. ATP + Thymidine <=> ADP + dTMP (R01567, EC 2.7.1.21). Catalysed by thymidine kinase: JO391_11860.
Thymidine <=> Thymine. Thymidine + Orthophosphate <=> Thymine + 2-Deoxy-D-ribose 1-phosphate (R01570, EC 2.4.2.4). Catalysed by thymidine phosphorylase: JO391_13970.
dTTP => dTMP. dTTP + H2O <=> dTMP + Diphosphate (R11323, EC 3.6.1.9, 3.6.1.-). Catalysed by nucleoside triphosphate diphosphatase: mazG (JO391_05500); nucleoside triphosphate pyrophosphatase: maf (JO391_00620), JO391_17055.
Adenosine <=> Adenine. Adenosine + Orthophosphate <=> Adenine + alpha-D-Ribose 1-phosphate (R01561, EC 2.4.2.1). Catalysed by purine-nucleoside phosphorylase: JO391_03145; purine-nucleoside phosphorylase: deoD; purine-nucleoside/S-methyl-5'-thioadenosine phosphorylase / adenosine deaminase: pgeF.
Xanthine => Xanthosine 5'-phosphate. Xanthosine 5'-phosphate + Diphosphate <=> Xanthine + 5-Phospho-alpha-D-ribose 1-diphosphate (R02142, EC 2.4.2.22, 2.4.2.8). Catalysed by hypoxanthine phosphoribosyltransferase: hpt; xanthine phosphoribosyltransferase: gpt.
Xanthosine 5'-phosphate => Xanthosine. Xanthosine 5'-phosphate + H2O <=> Xanthosine + Orthophosphate (R02719, EC 3.1.3.5). Catalysed by 5'-nucleotidase: JO391_12035; 5'/3'-nucleotidase: surE.
Xanthosine <=> Xanthine. Xanthosine + Orthophosphate <=> Xanthine + alpha-D-Ribose 1-phosphate (R02297, EC 2.4.2.1). Catalysed by purine-nucleoside phosphorylase: JO391_03145; purine-nucleoside phosphorylase: deoD.
ATP => AMP. ATP + H2O <=> AMP + Diphosphate (R00087, EC 3.6.1.9). Catalysed by nucleoside triphosphate diphosphatase: mazG.
GTP => GMP. GTP + H2O <=> GMP + Diphosphate (R00426, EC 3.6.1.9). Catalysed by nucleoside triphosphate diphosphatase: mazG.
UTP => UMP. UTP + H2O <=> UMP + Diphosphate (R00662, EC 3.6.1.9, 3.6.1.-). Catalysed by nucleoside triphosphate diphosphatase: mazG; nucleoside triphosphate pyrophosphatase: maf, JO391_17055.
CTP => CMP. CTP + H2O <=> CMP + Diphosphate (R00515, EC 3.6.1.9, 3.6.1.-). Catalysed by nucleoside triphosphate diphosphatase: mazG; nucleoside triphosphate pyrophosphatase: maf, JO391_17055.
XTP => Xanthosine 5'-phosphate. XTP + H2O <=> Xanthosine 5'-phosphate + Diphosphate (R02720, EC 3.6.1.66). Catalysed by XTP/dITP diphosphohydrolase: rdgB (JO391_17005).
dIDP <=> dITP. ATP + dIDP <=> ADP + dITP (R03530, EC 2.7.4.6). Catalysed by nucleoside-diphosphate kinase: ndk.
dITP => 2'-Deoxyinosine 5'-phosphate. dITP + H2O <=> 2'-Deoxyinosine 5'-phosphate + Diphosphate (R03531, EC 3.6.1.66). Catalysed by XTP/dITP diphosphohydrolase: rdgB.
2'-Deoxyinosine 5'-phosphate => Deoxyinosine. 2'-Deoxyinosine 5'-phosphate + H2O <=> Deoxyinosine + Orthophosphate (R12958, EC 3.1.3.5, 3.1.3.89). Catalysed by 5'-nucleotidase: JO391_12035; 5'/3'-nucleotidase: surE; 5'-nucleotidase: JO391_19630.
Deoxyinosine <=> Hypoxanthine. Deoxyinosine + Orthophosphate <=> Hypoxanthine + 2-Deoxy-D-ribose 1-phosphate (R02748, EC 2.4.2.1). Catalysed by purine-nucleoside phosphorylase: JO391_03145; purine-nucleoside phosphorylase: deoD.
IDP <=> ITP. ATP + IDP <=> ADP + ITP (R00722, EC 2.7.4.6). Catalysed by nucleoside-diphosphate kinase: ndk.
dAMP <=> dADP. ATP + dAMP <=> ADP + dADP (R01547, EC 2.7.4.3). Catalysed by adenylate kinase: JO391_00920, JO391_19325.
dAMP => Deoxyadenosine. dAMP + H2O <=> Deoxyadenosine + Orthophosphate (R02088, EC 3.1.3.5, 3.1.3.89). Catalysed by 5'-nucleotidase: JO391_12035; 5'/3'-nucleotidase: surE; 5'-nucleotidase: JO391_19630.
Deoxyadenosine => Deoxyinosine. Deoxyadenosine + H2O <=> Deoxyinosine + Ammonia (R02556, EC 3.5.4.4). Catalysed by adenosine deaminase: JO391_13960.
Deoxyadenosine <=> Adenine. Deoxyadenosine + Orthophosphate <=> Adenine + 2-Deoxy-D-ribose 1-phosphate (R02557, EC 2.4.2.1). Catalysed by purine-nucleoside phosphorylase: JO391_03145; purine-nucleoside phosphorylase: deoD.

[Modules complete in this genome]
Adenine ribonucleotide biosynthesis, IMP => ADP,ATP (M00049)
Guanine ribonucleotide biosynthesis, IMP => GDP,GTP (M00050)
Pyrimidine ribonucleotide biosynthesis, UMP => UDP/UTP,CDP/CTP (M00052)
Guanine ribonucleotide degradation, GMP => Urate (M00959)
Adenine ribonucleotide degradation, AMP => Urate (M00958)
